Reactions with no subsystem in Saccharomyces cerevisiae S288C (part 47 of 132)
Subsystem of modelSCE_HSA (edkerk/pcSecYeastSpecies), a genome-scale metabolic model of Saccharomyces cerevisiae S288C. It holds 21267 reactions and 874 genes.

9250. YOR149C GPI G6 M8 GLNG Golgi N linked glycosylation II sec Mnn1p Mnn2p Mnn5p complex (YOR149C_GLNG_Golgi_N_linked_glycosylation_II_sec_Mnn1p_Mnn2p_Mnn5p_complex)
   2 GDP-alpha-D-mannose + YOR149C_GPI_G6_M8_GNG_G3 → 2 GDP + YOR149C_GPI_G6_M8_GNG_G4  (Golgi)

9251. YOR149C_GPI_G6_M8_GNG_G4 Mature (YOR149C_Mature)
   YOR149C_GPI_G6_M8_GNG_G4 → YOR149C_GPI_G6_M8_GNG_G4_mature  (Golgi)

9252. YOR161C_degradation_misfolding_c
   YOR161C_misfolding → YOR161C_subunit  (cytoplasm)

9253. r_YOR161C_subunit_degradation
   700 H2O + 700 ATP + YOR161C_subunit → 700 H+ + 700 phosphate + 12 L-glutamate + 18 L-methionine + 47 L-alanine + 15 L-glutamine + 700 ADP + 19 L-aspartate + 39 L-glycine + 21 L-arginine + 27 L-asparagine + 45 L-serine + 12 L-cysteine + 10 L-histidine + 41 L-isoleucine + 25 L-proline + 25 L-threonine + 11 L-tryptophan + 30 L-tyrosine + 46 L-leucine + 16 L-lysine + 43 L-phenylalanine + 38 L-valine  (cytoplasm)

9254. YOR161C M8 GLNG Golgi N linked glycosylation I sec Och1p complex (YOR161C_GLNG_Golgi_N_linked_glycosylation_I_sec_Och1p_complex)
   GDP-alpha-D-mannose + YOR161C_M8 → GDP + YOR161C_M8_GNG_G1  (Golgi)

9255. YOR161C M8 GLNG Golgi N linked glycosylation II sec MPOLI complex (YOR161C_GLNG_Golgi_N_linked_glycosylation_II_sec_MPOLI_complex)
   9 GDP-alpha-D-mannose + YOR161C_M8_GNG_G1 → 9 GDP + YOR161C_M8_GNG_G2  (Golgi)

9256. YOR161C M8 GLNG Golgi N linked glycosylation III sec MPoLII complex (YOR161C_GLNG_Golgi_N_linked_glycosylation_III_sec_MPoLII_complex)
   30 GDP-alpha-D-mannose + YOR161C_M8_GNG_G2 → 30 GDP + YOR161C_M8_GNG_G3  (Golgi)

9257. YOR161C M8 GLNG Golgi N linked glycosylation II sec Mnn1p Mnn2p Mnn5p complex (YOR161C_GLNG_Golgi_N_linked_glycosylation_II_sec_Mnn1p_Mnn2p_Mnn5p_complex)
   GDP-alpha-D-mannose + YOR161C_M8_GNG_G3 → GDP + YOR161C_M8_GNG_G4  (Golgi)

9258. YOR161C_M8_GNG_G4 Mature (YOR161C_Mature)
   YOR161C_M8_GNG_G4 → YOR161C_M8_GNG_G4_mature  (Golgi)

9259. YOR171C ERAD misfold sec Kar2p complex (YOR171C_misfold_ERAD_sec_Kar2p_complex)
   16 H2O + 16 ATP + YOR171C → 16 H+ + 16 phosphate + 16 ADP + YOR171C_misf  (endoplasmic reticulum)

9260. YOR171C_ERAD2B
   YOR171C_misf → YOR171C_misf_G1  (endoplasmic reticulum)

9261. YOR171C_ER no real function3 (YOR171C_ERAD3B)
   YOR171C_misf_G1 → YOR171C_misf_G2  (endoplasmic reticulum)

9262. YOR171C_ER no real function4 (YOR171C_ERAD4B)
   YOR171C_misf_G2 → YOR171C_misf_G3  (endoplasmic reticulum)

9263. YOR171C_GPImisfoldII (YOR171C_ERAD5B)
   YOR171C_misf_G3 → YOR171C_misf_G4  (endoplasmic reticulum)

9264. YOR171C_Survaliancecplx formation of misfoled protein_Yos9p_Hrd3p_Hrd1p_Usa1p_Der1p (YOR171C_ERADL_sec_Cue1p_Ubc6p_Ubc7p_Yos9p_Hrd1p_Hrd3p_Der1p_Usa1p_complex)
   YOR171C_misf_G4 → YOR171C_misf_G5  (endoplasmic reticulum)

9265. YOR171C_cycle_accumulation
   YOR171C_misf → YOR171C_misf2  (endoplasmic reticulum)

9266. YOR171C cycle accumulation sec acc kar2p complex (YOR171C_cycle_accumulation_sec_acc_Kar2p_complex)
   160 H2O + 160 ATP + YOR171C_misf2 → 160 H+ + 160 phosphate + 160 ADP + YOR171C_misfolding_acc  (endoplasmic reticulum)

9267. YOR171C ERAD sec Dsk2p Rad23p Uba1p complex (YOR171C_ERAD7C_sec_Dsk2p_Rad23p_Uba1p_complex)
   YOR171C_misf_G6 → YOR171C_misfolding  (cytoplasm)

9268. YOR171C_degradation_misfolding_c
   YOR171C_misfolding → YOR171C_subunit  (cytoplasm)

9269. r_YOR171C_subunit_degradation
   811 H2O + 811 ATP + YOR171C_subunit → 811 H+ + 811 phosphate + 38 L-glutamate + 14 L-methionine + 28 L-alanine + 15 L-glutamine + 811 ADP + 42 L-aspartate + 33 L-glycine + 21 L-arginine + 43 L-asparagine + 60 L-serine + 12 L-cysteine + 12 L-histidine + 44 L-isoleucine + 37 L-proline + 34 L-threonine + 5 L-tryptophan + 17 L-tyrosine + 61 L-leucine + 52 L-lysine + 24 L-phenylalanine + 33 L-valine  (cytoplasm)

9270. YOR171C_s_COPII_normal_ERGL1A_sec_Sec12p_Sar1p_Sec23p_Sec24p_Erv29p_Bet1p_Bos1p_complex Pre budding complex forming for soluble proteins (YOR171C_COPII_normal_ERGL1A_sec_Sec12p_Sar1p_Sec23p_Sec24p_Erv29p_Bet1p_Bos1p_complex)
   H2O + GTP + YOR171C → H+ + phosphate + GDP + YOR171C_COP_coated  (endoplasmic reticulum)

9271. YOR171C Mature (YOR171C_Mature)
   YOR171C → YOR171C_mature  (Golgi)

9272. YOR175C ERAD misfold sec Kar2p complex (YOR175C_misfold_ERAD_sec_Kar2p_complex)
   16 H2O + 16 ATP + YOR175C → 16 H+ + 16 phosphate + 16 ADP + YOR175C_misf  (endoplasmic reticulum)

9273. YOR175C_ERAD2B
   YOR175C_misf → YOR175C_misf_G1  (endoplasmic reticulum)

9274. YOR175C_ER no real function3 (YOR175C_ERAD3B)
   YOR175C_misf_G1 → YOR175C_misf_G2  (endoplasmic reticulum)

9275. YOR175C_ER no real function4 (YOR175C_ERAD4B)
   YOR175C_misf_G2 → YOR175C_misf_G3  (endoplasmic reticulum)

9276. YOR175C_GPImisfoldII (YOR175C_ERAD5B)
   YOR175C_misf_G3 → YOR175C_misf_G4  (endoplasmic reticulum)

9277. YOR175C sec Cue1p Ubc6p Ubc7p Hrd1p Hrd3p Der1p complex (YOR175C_ERADM_sec_Cue1p_Ubc6p_Ubc7p_Hrd1p_Hrd3p_Der1p_complex)
   YOR175C_misf_G4 → YOR175C_misf_G5  (endoplasmic reticulum)

9278. YOR175C_ERADM2_sec_Cue1p_Ubc6p_Ubc7p_Doa10p_complex
   YOR175C_misf_G4 → YOR175C_misf_G5  (endoplasmic reticulum)

9279. YOR175C_cycle_accumulation
   YOR175C_misf → YOR175C_misf2  (endoplasmic reticulum)

9280. YOR175C cycle accumulation sec acc kar2p complex (YOR175C_cycle_accumulation_sec_acc_Kar2p_complex)
   160 H2O + 160 ATP + YOR175C_misf2 → 160 H+ + 160 phosphate + 160 ADP + YOR175C_misfolding_acc  (endoplasmic reticulum)

9281. YOR175C ERAD sec Dsk2p Rad23p Uba1p complex (YOR175C_ERAD7C_sec_Dsk2p_Rad23p_Uba1p_complex)
   YOR175C_misf_G6 → YOR175C_misfolding  (cytoplasm)

9282. YOR175C_degradation_misfolding_c
   YOR175C_misfolding → YOR175C_subunit  (cytoplasm)

9283. r_YOR175C_subunit_degradation
   804 H2O + 804 ATP + YOR175C_subunit → 804 H+ + 804 phosphate + 35 L-glutamate + 20 L-methionine + 31 L-alanine + 15 L-glutamine + 804 ADP + 23 L-aspartate + 38 L-glycine + 33 L-arginine + 23 L-asparagine + 44 L-serine + 9 L-cysteine + 14 L-histidine + 42 L-isoleucine + 27 L-proline + 34 L-threonine + 14 L-tryptophan + 31 L-tyrosine + 58 L-leucine + 54 L-lysine + 50 L-phenylalanine + 25 L-valine  (cytoplasm)

9284. YOR175C_COPII_TransM_ERGL1B_sec_Sec12p_Sar1p_Sec23p_Sec24p_Bet1p_Bos1p_complex Pre budding complex forming for soluble proteins (YOR175C_COPII_TransM_ERGL1B_sec_Sec12p_Sar1p_Sec23p_Sec24p_Bet1p_Bos1p_complex)
   H2O + GTP + YOR175C → H+ + phosphate + GDP + YOR175C_COP_coated  (endoplasmic reticulum)

9285. YOR175C Mature (YOR175C_Mature)
   YOR175C → YOR175C_mature  (Golgi)

9286. YOR176W folding into m (YOR176W_folding_m)
   YOR176W_peptide → YOR176W_folding  (mitochondrion)

9287. YOR176W Misfolding (YOR176W_misfold_m)
   YOR176W_folding → YOR176W_misfolding  (mitochondrion)

9288. YOR176W Misfolding (YOR176W_degradation_misfolding_m)
   YOR176W_misfolding → YOR176W_subunit  (mitochondrion)

9289. YOR190W_degradation_misfolding_c
   YOR190W_misfolding → YOR190W_subunit  (cytoplasm)

9290. r_YOR190W_subunit_degradation
   551 H2O + 551 ATP + YOR190W_subunit → 551 H+ + 551 phosphate + 32 L-glutamate + 6 L-methionine + 25 L-alanine + 15 L-glutamine + 551 ADP + 28 L-aspartate + 24 L-glycine + 15 L-arginine + 30 L-asparagine + 23 L-serine + 6 L-cysteine + 13 L-histidine + 33 L-isoleucine + 15 L-proline + 20 L-threonine + 14 L-tryptophan + 26 L-tyrosine + 34 L-leucine + 30 L-lysine + 18 L-phenylalanine + 18 L-valine  (cytoplasm)

9291. YOR190W M8 GLNG Golgi N linked glycosylation I sec Och1p complex (YOR190W_GLNG_Golgi_N_linked_glycosylation_I_sec_Och1p_complex)
   GDP-alpha-D-mannose + YOR190W_M8 → GDP + YOR190W_M8_GNG_G1  (Golgi)

9292. YOR190W M8 GLNG Golgi N linked glycosylation II sec MPOLI complex (YOR190W_GLNG_Golgi_N_linked_glycosylation_II_sec_MPOLI_complex)
   9 GDP-alpha-D-mannose + YOR190W_M8_GNG_G1 → 9 GDP + YOR190W_M8_GNG_G2  (Golgi)

9293. YOR190W M8 GLNG Golgi N linked glycosylation III sec MPoLII complex (YOR190W_GLNG_Golgi_N_linked_glycosylation_III_sec_MPoLII_complex)
   30 GDP-alpha-D-mannose + YOR190W_M8_GNG_G2 → 30 GDP + YOR190W_M8_GNG_G3  (Golgi)

9294. YOR190W M8 GLNG Golgi N linked glycosylation II sec Mnn1p Mnn2p Mnn5p complex (YOR190W_GLNG_Golgi_N_linked_glycosylation_II_sec_Mnn1p_Mnn2p_Mnn5p_complex)
   GDP-alpha-D-mannose + YOR190W_M8_GNG_G3 → GDP + YOR190W_M8_GNG_G4  (Golgi)

9295. YOR190W_M8_GNG_G4 Mature (YOR190W_Mature)
   YOR190W_M8_GNG_G4 → YOR190W_M8_GNG_G4_mature  (Golgi)

9296. YOR192C ERAD misfold sec Kar2p complex (YOR192C_misfold_ERAD_sec_Kar2p_complex)
   15 H2O + 15 ATP + YOR192C → 15 H+ + 15 phosphate + 15 ADP + YOR192C_misf  (endoplasmic reticulum)

9297. YOR192C_ERAD2B
   YOR192C_misf → YOR192C_misf_G1  (endoplasmic reticulum)

9298. YOR192C_ER no real function3 (YOR192C_ERAD3B)
   YOR192C_misf_G1 → YOR192C_misf_G2  (endoplasmic reticulum)

9299. YOR192C_ER no real function4 (YOR192C_ERAD4B)
   YOR192C_misf_G2 → YOR192C_misf_G3  (endoplasmic reticulum)

9300. YOR192C_GPImisfoldII (YOR192C_ERAD5B)
   YOR192C_misf_G3 → YOR192C_misf_G4  (endoplasmic reticulum)

9301. YOR192C_Survaliancecplx formation of misfoled protein_Yos9p_Hrd3p_Hrd1p_Usa1p_Der1p (YOR192C_ERADL_sec_Cue1p_Ubc6p_Ubc7p_Yos9p_Hrd1p_Hrd3p_Der1p_Usa1p_complex)
   YOR192C_misf_G4 → YOR192C_misf_G5  (endoplasmic reticulum)

9302. YOR192C_cycle_accumulation
   YOR192C_misf → YOR192C_misf2  (endoplasmic reticulum)

9303. YOR192C cycle accumulation sec acc kar2p complex (YOR192C_cycle_accumulation_sec_acc_Kar2p_complex)
   150 H2O + 150 ATP + YOR192C_misf2 → 150 H+ + 150 phosphate + 150 ADP + YOR192C_misfolding_acc  (endoplasmic reticulum)

9304. YOR192C ERAD sec Dsk2p Rad23p Uba1p complex (YOR192C_ERAD7C_sec_Dsk2p_Rad23p_Uba1p_complex)
   YOR192C_misf_G6 → YOR192C_misfolding  (cytoplasm)

9305. YOR192C_degradation_misfolding_c
   YOR192C_misfolding → YOR192C_subunit  (cytoplasm)

9306. r_YOR192C_subunit_degradation
   778 H2O + 778 ATP + YOR192C_subunit → 778 H+ + 778 phosphate + 22 L-glutamate + 19 L-methionine + 41 L-alanine + 9 L-glutamine + 778 ADP + 20 L-aspartate + 48 L-glycine + 15 L-arginine + 27 L-asparagine + 57 L-serine + 16 L-cysteine + 11 L-histidine + 48 L-isoleucine + 19 L-proline + 41 L-threonine + 20 L-tryptophan + 30 L-tyrosine + 46 L-leucine + 26 L-lysine + 48 L-phenylalanine + 37 L-valine  (cytoplasm)

9307. YOR192C_COPII_TransM_ERGL1B_sec_Sec12p_Sar1p_Sec23p_Sec24p_Bet1p_Bos1p_complex Pre budding complex forming for soluble proteins (YOR192C_COPII_TransM_ERGL1B_sec_Sec12p_Sar1p_Sec23p_Sec24p_Bet1p_Bos1p_complex)
   H2O + GTP + YOR192C → H+ + phosphate + GDP + YOR192C_COP_coated  (endoplasmic reticulum)

9308. YOR192C Mature (YOR192C_Mature)
   YOR192C → YOR192C_mature  (Golgi)

9309. YOR196C folding into m (YOR196C_folding_m)
   YOR196C_peptide → YOR196C_folding  (mitochondrion)

9310. YOR196C Misfolding (YOR196C_misfold_m)
   YOR196C_folding → YOR196C_misfolding  (mitochondrion)

9311. YOR196C Misfolding (YOR196C_degradation_misfolding_m)
   YOR196C_misfolding → YOR196C_subunit  (mitochondrion)

9312. YOR221C folding into m (YOR221C_folding_m)
   YOR221C_peptide → YOR221C_folding  (mitochondrion)

9313. YOR221C Misfolding (YOR221C_misfold_m)
   YOR221C_folding → YOR221C_misfolding  (mitochondrion)

9314. YOR221C Misfolding (YOR221C_degradation_misfolding_m)
   YOR221C_misfolding → YOR221C_subunit  (mitochondrion)

9315. YOR222W folding into m (YOR222W_folding_m)
   YOR222W_peptide → YOR222W_folding  (mitochondrion)

9316. YOR222W Misfolding (YOR222W_misfold_m)
   YOR222W_folding → YOR222W_misfolding  (mitochondrion)

9317. YOR222W Misfolding (YOR222W_degradation_misfolding_m)
   YOR222W_misfolding → YOR222W_subunit  (mitochondrion)

9318. YOR226C folding into m (YOR226C_folding_m)
   YOR226C_peptide → YOR226C_folding  (mitochondrion)

9319. YOR226C Misfolding (YOR226C_misfold_m)
   YOR226C_folding → YOR226C_misfolding  (mitochondrion)

9320. YOR226C Misfolding (YOR226C_degradation_misfolding_m)
   YOR226C_misfolding → YOR226C_subunit  (mitochondrion)

9321. YOR241W folding into m (YOR241W_folding_m)
   YOR241W_peptide → YOR241W_folding  (mitochondrion)

9322. YOR241W Misfolding (YOR241W_misfold_m)
   YOR241W_folding → YOR241W_misfolding  (mitochondrion)

9323. YOR241W Misfolding (YOR241W_degradation_misfolding_m)
   YOR241W_misfolding → YOR241W_subunit  (mitochondrion)

9324. YOR245C ERAD misfold sec Kar2p complex (YOR245C_misfold_ERAD_sec_Kar2p_complex)
   10 H2O + 10 ATP + YOR245C → 10 H+ + 10 phosphate + 10 ADP + YOR245C_misf  (endoplasmic reticulum)

9325. YOR245C_ERAD2B
   YOR245C_misf → YOR245C_misf_G1  (endoplasmic reticulum)

9326. YOR245C_ER no real function3 (YOR245C_ERAD3B)
   YOR245C_misf_G1 → YOR245C_misf_G2  (endoplasmic reticulum)

9327. YOR245C_ER no real function4 (YOR245C_ERAD4B)
   YOR245C_misf_G2 → YOR245C_misf_G3  (endoplasmic reticulum)

9328. YOR245C_GPImisfoldII (YOR245C_ERAD5B)
   YOR245C_misf_G3 → YOR245C_misf_G4  (endoplasmic reticulum)

9329. YOR245C sec Cue1p Ubc6p Ubc7p Hrd1p Hrd3p Der1p complex (YOR245C_ERADM_sec_Cue1p_Ubc6p_Ubc7p_Hrd1p_Hrd3p_Der1p_complex)
   YOR245C_misf_G4 → YOR245C_misf_G5  (endoplasmic reticulum)

9330. YOR245C_ERADM2_sec_Cue1p_Ubc6p_Ubc7p_Doa10p_complex
   YOR245C_misf_G4 → YOR245C_misf_G5  (endoplasmic reticulum)

9331. YOR245C_cycle_accumulation
   YOR245C_misf → YOR245C_misf2  (endoplasmic reticulum)

9332. YOR245C cycle accumulation sec acc kar2p complex (YOR245C_cycle_accumulation_sec_acc_Kar2p_complex)
   100 H2O + 100 ATP + YOR245C_misf2 → 100 H+ + 100 phosphate + 100 ADP + YOR245C_misfolding_acc  (endoplasmic reticulum)

9333. YOR245C ERAD sec Dsk2p Rad23p Uba1p complex (YOR245C_ERAD7C_sec_Dsk2p_Rad23p_Uba1p_complex)
   YOR245C_misf_G6 → YOR245C_misfolding  (cytoplasm)

9334. YOR245C_degradation_misfolding_c
   YOR245C_misfolding → YOR245C_subunit  (cytoplasm)

9335. r_YOR245C_subunit_degradation
   543 H2O + 543 ATP + YOR245C_subunit → 543 H+ + 543 phosphate + 19 L-glutamate + 5 L-methionine + 21 L-alanine + 9 L-glutamine + 543 ADP + 13 L-aspartate + 26 L-glycine + 24 L-arginine + 24 L-asparagine + 30 L-serine + 7 L-cysteine + 7 L-histidine + 32 L-isoleucine + 24 L-proline + 27 L-threonine + 6 L-tryptophan + 21 L-tyrosine + 43 L-leucine + 29 L-lysine + 28 L-phenylalanine + 24 L-valine  (cytoplasm)

9336. YOR245C_COPII_TransM_ERGL1B_sec_Sec12p_Sar1p_Sec23p_Sec24p_Bet1p_Bos1p_complex Pre budding complex forming for soluble proteins (YOR245C_COPII_TransM_ERGL1B_sec_Sec12p_Sar1p_Sec23p_Sec24p_Bet1p_Bos1p_complex)
   H2O + GTP + YOR245C → H+ + phosphate + GDP + YOR245C_COP_coated  (endoplasmic reticulum)

9337. YOR245C Mature (YOR245C_Mature)
   YOR245C → YOR245C_mature  (Golgi)

9338. YOR270C ERAD misfold sec Kar2p complex (YOR270C_misfold_ERAD_sec_Kar2p_complex)
   21 H2O + 21 ATP + YOR270C → 21 H+ + 21 phosphate + 21 ADP + YOR270C_misf  (endoplasmic reticulum)

9339. YOR270C_ERAD2B
   YOR270C_misf → YOR270C_misf_G1  (endoplasmic reticulum)

9340. YOR270C_ER no real function3 (YOR270C_ERAD3B)
   YOR270C_misf_G1 → YOR270C_misf_G2  (endoplasmic reticulum)

9341. YOR270C_ER no real function4 (YOR270C_ERAD4B)
   YOR270C_misf_G2 → YOR270C_misf_G3  (endoplasmic reticulum)

9342. YOR270C_GPImisfoldII (YOR270C_ERAD5B)
   YOR270C_misf_G3 → YOR270C_misf_G4  (endoplasmic reticulum)

9343. YOR270C_Survaliancecplx formation of misfoled protein_Yos9p_Hrd3p_Hrd1p_Usa1p_Der1p (YOR270C_ERADL_sec_Cue1p_Ubc6p_Ubc7p_Yos9p_Hrd1p_Hrd3p_Der1p_Usa1p_complex)
   YOR270C_misf_G4 → YOR270C_misf_G5  (endoplasmic reticulum)

9344. YOR270C_cycle_accumulation
   YOR270C_misf → YOR270C_misf2  (endoplasmic reticulum)

9345. YOR270C cycle accumulation sec acc kar2p complex (YOR270C_cycle_accumulation_sec_acc_Kar2p_complex)
   210 H2O + 210 ATP + YOR270C_misf2 → 210 H+ + 210 phosphate + 210 ADP + YOR270C_misfolding_acc  (endoplasmic reticulum)

9346. YOR270C ERAD sec Dsk2p Rad23p Uba1p complex (YOR270C_ERAD7C_sec_Dsk2p_Rad23p_Uba1p_complex)
   YOR270C_misf_G6 → YOR270C_misfolding  (cytoplasm)

9347. YOR270C_degradation_misfolding_c
   YOR270C_misfolding → YOR270C_subunit  (cytoplasm)

9348. r_YOR270C_subunit_degradation
   1092 H2O + 1092 ATP + YOR270C_subunit → 1092 H+ + 1092 phosphate + 53 L-glutamate + 33 L-methionine + 62 L-alanine + 28 L-glutamine + 1092 ADP + 50 L-aspartate + 50 L-glycine + 31 L-arginine + 32 L-asparagine + 61 L-serine + 7 L-cysteine + 21 L-histidine + 61 L-isoleucine + 23 L-proline + 45 L-threonine + 15 L-tryptophan + 35 L-tyrosine + 87 L-leucine + 45 L-lysine + 53 L-phenylalanine + 49 L-valine  (cytoplasm)

9349. YOR270C_COPII_TransM_ERGL1B_sec_Sec12p_Sar1p_Sec23p_Sec24p_Bet1p_Bos1p_complex Pre budding complex forming for soluble proteins (YOR270C_COPII_TransM_ERGL1B_sec_Sec12p_Sar1p_Sec23p_Sec24p_Bet1p_Bos1p_complex)
   H2O + GTP + YOR270C → H+ + phosphate + GDP + YOR270C_COP_coated  (endoplasmic reticulum)

9350. YOR270C Mature (YOR270C_Mature)
   YOR270C → YOR270C_mature  (Golgi)

9351. YOR273C ERAD misfold sec Kar2p complex (YOR273C_misfold_ERAD_sec_Kar2p_complex)
   17 H2O + 17 ATP + YOR273C → 17 H+ + 17 phosphate + 17 ADP + YOR273C_misf  (endoplasmic reticulum)

9352. YOR273C_ERAD2B
   YOR273C_misf → YOR273C_misf_G1  (endoplasmic reticulum)

9353. YOR273C_ER no real function3 (YOR273C_ERAD3B)
   YOR273C_misf_G1 → YOR273C_misf_G2  (endoplasmic reticulum)

9354. YOR273C_ER no real function4 (YOR273C_ERAD4B)
   YOR273C_misf_G2 → YOR273C_misf_G3  (endoplasmic reticulum)

9355. YOR273C_GPImisfoldII (YOR273C_ERAD5B)
   YOR273C_misf_G3 → YOR273C_misf_G4  (endoplasmic reticulum)

9356. YOR273C_Survaliancecplx formation of misfoled protein_Yos9p_Hrd3p_Hrd1p_Usa1p_Der1p (YOR273C_ERADL_sec_Cue1p_Ubc6p_Ubc7p_Yos9p_Hrd1p_Hrd3p_Der1p_Usa1p_complex)
   YOR273C_misf_G4 → YOR273C_misf_G5  (endoplasmic reticulum)

9357. YOR273C_cycle_accumulation
   YOR273C_misf → YOR273C_misf2  (endoplasmic reticulum)

9358. YOR273C cycle accumulation sec acc kar2p complex (YOR273C_cycle_accumulation_sec_acc_Kar2p_complex)
   170 H2O + 170 ATP + YOR273C_misf2 → 170 H+ + 170 phosphate + 170 ADP + YOR273C_misfolding_acc  (endoplasmic reticulum)

9359. YOR273C ERAD sec Dsk2p Rad23p Uba1p complex (YOR273C_ERAD7C_sec_Dsk2p_Rad23p_Uba1p_complex)
   YOR273C_misf_G6 → YOR273C_misfolding  (cytoplasm)

9360. YOR273C_degradation_misfolding_c
   YOR273C_misfolding → YOR273C_subunit  (cytoplasm)

9361. r_YOR273C_subunit_degradation
   856 H2O + 856 ATP + YOR273C_subunit → 856 H+ + 856 phosphate + 33 L-glutamate + 25 L-methionine + 47 L-alanine + 13 L-glutamine + 856 ADP + 27 L-aspartate + 46 L-glycine + 31 L-arginine + 20 L-asparagine + 56 L-serine + 5 L-cysteine + 9 L-histidine + 38 L-isoleucine + 43 L-proline + 47 L-threonine + 13 L-tryptophan + 22 L-tyrosine + 66 L-leucine + 32 L-lysine + 39 L-phenylalanine + 48 L-valine  (cytoplasm)

9362. YOR273C_COPII_TransM_ERGL1B_sec_Sec12p_Sar1p_Sec23p_Sec24p_Bet1p_Bos1p_complex Pre budding complex forming for soluble proteins (YOR273C_COPII_TransM_ERGL1B_sec_Sec12p_Sar1p_Sec23p_Sec24p_Bet1p_Bos1p_complex)
   H2O + GTP + YOR273C → H+ + phosphate + GDP + YOR273C_COP_coated  (endoplasmic reticulum)

9363. YOR273C Mature (YOR273C_Mature)
   YOR273C → YOR273C_mature  (Golgi)

9364. YOR285W folding into m (YOR285W_folding_m)
   YOR285W_peptide → YOR285W_folding  (mitochondrion)

9365. YOR285W Misfolding (YOR285W_misfold_m)
   YOR285W_folding → YOR285W_misfolding  (mitochondrion)

9366. YOR285W Misfolding (YOR285W_degradation_misfolding_m)
   YOR285W_misfolding → YOR285W_subunit  (mitochondrion)

9367. YOR286W folding into m (YOR286W_folding_m)
   YOR286W_peptide → YOR286W_folding  (mitochondrion)

9368. YOR286W Misfolding (YOR286W_misfold_m)
   YOR286W_folding → YOR286W_misfolding  (mitochondrion)

9369. YOR286W Misfolding (YOR286W_degradation_misfolding_m)
   YOR286W_misfolding → YOR286W_subunit  (mitochondrion)

9370. YOR306C_degradation_misfolding_c
   YOR306C_misfolding → YOR306C_subunit  (cytoplasm)

9371. r_YOR306C_subunit_degradation
   677 H2O + 677 ATP + YOR306C_subunit → 677 H+ + 677 phosphate + 23 L-glutamate + 11 L-methionine + 30 L-alanine + 9 L-glutamine + 677 ADP + 23 L-aspartate + 44 L-glycine + 16 L-arginine + 16 L-asparagine + 52 L-serine + 14 L-cysteine + 10 L-histidine + 41 L-isoleucine + 16 L-proline + 39 L-threonine + 9 L-tryptophan + 23 L-tyrosine + 47 L-leucine + 19 L-lysine + 40 L-phenylalanine + 40 L-valine  (cytoplasm)

9372. YOR306C M8 GLNG Golgi N linked glycosylation I sec Och1p complex (YOR306C_GLNG_Golgi_N_linked_glycosylation_I_sec_Och1p_complex)
   3 GDP-alpha-D-mannose + YOR306C_M8 → 3 GDP + YOR306C_M8_GNG_G1  (Golgi)

9373. YOR306C M8 GLNG Golgi N linked glycosylation II sec MPOLI complex (YOR306C_GLNG_Golgi_N_linked_glycosylation_II_sec_MPOLI_complex)
   27 GDP-alpha-D-mannose + YOR306C_M8_GNG_G1 → 27 GDP + YOR306C_M8_GNG_G2  (Golgi)

9374. YOR306C M8 GLNG Golgi N linked glycosylation III sec MPoLII complex (YOR306C_GLNG_Golgi_N_linked_glycosylation_III_sec_MPoLII_complex)
   90 GDP-alpha-D-mannose + YOR306C_M8_GNG_G2 → 90 GDP + YOR306C_M8_GNG_G3  (Golgi)

9375. YOR306C M8 GLNG Golgi N linked glycosylation II sec Mnn1p Mnn2p Mnn5p complex (YOR306C_GLNG_Golgi_N_linked_glycosylation_II_sec_Mnn1p_Mnn2p_Mnn5p_complex)
   3 GDP-alpha-D-mannose + YOR306C_M8_GNG_G3 → 3 GDP + YOR306C_M8_GNG_G4  (Golgi)

9376. YOR306C_M8_GNG_G4 Mature (YOR306C_Mature)
   YOR306C_M8_GNG_G4 → YOR306C_M8_GNG_G4_mature  (Golgi)

9377. YOR311C_degradation_misfolding_c
   YOR311C_misfolding → YOR311C_subunit  (cytoplasm)

9378. r_YOR311C_subunit_degradation
   377 H2O + 377 ATP + YOR311C_subunit → 377 H+ + 377 phosphate + 12 L-glutamate + 6 L-methionine + 19 L-alanine + 4 L-glutamine + 377 ADP + 11 L-aspartate + 16 L-glycine + 9 L-arginine + 13 L-asparagine + 26 L-serine + 2 L-cysteine + 8 L-histidine + 25 L-isoleucine + 12 L-proline + 19 L-threonine + 8 L-tryptophan + 12 L-tyrosine + 32 L-leucine + 18 L-lysine + 20 L-phenylalanine + 19 L-valine  (cytoplasm)

9379. YOR311C M8 GLNG Golgi N linked glycosylation I sec Och1p complex (YOR311C_GLNG_Golgi_N_linked_glycosylation_I_sec_Och1p_complex)
   3 GDP-alpha-D-mannose + YOR311C_M8 → 3 GDP + YOR311C_M8_GNG_G1  (Golgi)

9380. YOR311C M8 GLNG Golgi N linked glycosylation II sec MPOLI complex (YOR311C_GLNG_Golgi_N_linked_glycosylation_II_sec_MPOLI_complex)
   27 GDP-alpha-D-mannose + YOR311C_M8_GNG_G1 → 27 GDP + YOR311C_M8_GNG_G2  (Golgi)

9381. YOR311C M8 GLNG Golgi N linked glycosylation III sec MPoLII complex (YOR311C_GLNG_Golgi_N_linked_glycosylation_III_sec_MPoLII_complex)
   90 GDP-alpha-D-mannose + YOR311C_M8_GNG_G2 → 90 GDP + YOR311C_M8_GNG_G3  (Golgi)

9382. YOR311C M8 GLNG Golgi N linked glycosylation II sec Mnn1p Mnn2p Mnn5p complex (YOR311C_GLNG_Golgi_N_linked_glycosylation_II_sec_Mnn1p_Mnn2p_Mnn5p_complex)
   3 GDP-alpha-D-mannose + YOR311C_M8_GNG_G3 → 3 GDP + YOR311C_M8_GNG_G4  (Golgi)

9383. YOR311C_M8_GNG_G4 Mature (YOR311C_Mature)
   YOR311C_M8_GNG_G4 → YOR311C_M8_GNG_G4_mature  (Golgi)

9384. YOR316C folding into m (YOR316C_folding_m)
   YOR316C_peptide → YOR316C_folding  (mitochondrion)

9385. YOR316C Misfolding (YOR316C_misfold_m)
   YOR316C_folding → YOR316C_misfolding  (mitochondrion)

9386. YOR316C Misfolding (YOR316C_degradation_misfolding_m)
   YOR316C_misfolding → YOR316C_subunit  (mitochondrion)

9387. YOR321W_degradation_misfolding_c
   YOR321W_misfolding → YOR321W_subunit  (cytoplasm)

9388. r_YOR321W_subunit_degradation
   978 H2O + 978 ATP + YOR321W_subunit → 978 H+ + 978 phosphate + 36 L-glutamate + 23 L-methionine + 42 L-alanine + 17 L-glutamine + 978 ADP + 36 L-aspartate + 50 L-glycine + 31 L-arginine + 28 L-asparagine + 59 L-serine + 11 L-cysteine + 22 L-histidine + 47 L-isoleucine + 35 L-proline + 34 L-threonine + 25 L-tryptophan + 38 L-tyrosine + 78 L-leucine + 35 L-lysine + 49 L-phenylalanine + 58 L-valine  (cytoplasm)

9389. YOR321W M8 GLNG Golgi N linked glycosylation I sec Och1p complex (YOR321W_GLNG_Golgi_N_linked_glycosylation_I_sec_Och1p_complex)
   3 GDP-alpha-D-mannose + YOR321W_M8 → 3 GDP + YOR321W_M8_GNG_G1  (Golgi)

9390. YOR321W M8 GLNG Golgi N linked glycosylation II sec MPOLI complex (YOR321W_GLNG_Golgi_N_linked_glycosylation_II_sec_MPOLI_complex)
   27 GDP-alpha-D-mannose + YOR321W_M8_GNG_G1 → 27 GDP + YOR321W_M8_GNG_G2  (Golgi)

9391. YOR321W M8 GLNG Golgi N linked glycosylation III sec MPoLII complex (YOR321W_GLNG_Golgi_N_linked_glycosylation_III_sec_MPoLII_complex)
   90 GDP-alpha-D-mannose + YOR321W_M8_GNG_G2 → 90 GDP + YOR321W_M8_GNG_G3  (Golgi)

9392. YOR321W M8 GLNG Golgi N linked glycosylation II sec Mnn1p Mnn2p Mnn5p complex (YOR321W_GLNG_Golgi_N_linked_glycosylation_II_sec_Mnn1p_Mnn2p_Mnn5p_complex)
   3 GDP-alpha-D-mannose + YOR321W_M8_GNG_G3 → 3 GDP + YOR321W_M8_GNG_G4  (Golgi)

9393. YOR321W_M8_GNG_G4 Mature (YOR321W_Mature)
   YOR321W_M8_GNG_G4 → YOR321W_M8_GNG_G4_mature  (Golgi)

9394. YOR323C folding into n (YOR323C_folding_n)
   YOR323C_peptide → YOR323C_folding  (nucleus)

9395. YOR323C Misfolding (YOR323C_misfold_n)
   YOR323C_folding → YOR323C_misfolding  (nucleus)

9396. YOR323C Misfolding (YOR323C_degradation_misfolding_n)
   YOR323C_misfolding → YOR323C_subunit  (nucleus)

9397. YOR332W ERAD misfold sec Kar2p complex (YOR332W_misfold_ERAD_sec_Kar2p_complex)
   6 H2O + 6 ATP + YOR332W → 6 H+ + 6 phosphate + 6 ADP + YOR332W_misf  (endoplasmic reticulum)

9398. YOR332W_ERAD2B
   YOR332W_misf → YOR332W_misf_G1  (endoplasmic reticulum)

9399. YOR332W_ER no real function3 (YOR332W_ERAD3B)
   YOR332W_misf_G1 → YOR332W_misf_G2  (endoplasmic reticulum)

9400. YOR332W_ER no real function4 (YOR332W_ERAD4B)
   YOR332W_misf_G2 → YOR332W_misf_G3  (endoplasmic reticulum)

9401. YOR332W_GPImisfoldII (YOR332W_ERAD5B)
   YOR332W_misf_G3 → YOR332W_misf_G4  (endoplasmic reticulum)

9402. YOR332W_Survaliancecplx formation of misfoled protein_Yos9p_Hrd3p_Hrd1p_Usa1p_Der1p (YOR332W_ERADL_sec_Cue1p_Ubc6p_Ubc7p_Yos9p_Hrd1p_Hrd3p_Der1p_Usa1p_complex)
   YOR332W_misf_G4 → YOR332W_misf_G5  (endoplasmic reticulum)

9403. YOR332W_cycle_accumulation
   YOR332W_misf → YOR332W_misf2  (endoplasmic reticulum)

9404. YOR332W cycle accumulation sec acc kar2p complex (YOR332W_cycle_accumulation_sec_acc_Kar2p_complex)
   60 H2O + 60 ATP + YOR332W_misf2 → 60 H+ + 60 phosphate + 60 ADP + YOR332W_misfolding_acc  (endoplasmic reticulum)

9405. YOR332W ERAD sec Dsk2p Rad23p Uba1p complex (YOR332W_ERAD7C_sec_Dsk2p_Rad23p_Uba1p_complex)
   YOR332W_misf_G6 → YOR332W_misfolding  (cytoplasm)

9406. YOR332W_degradation_misfolding_c
   YOR332W_misfolding → YOR332W_subunit  (cytoplasm)

9407. r_YOR332W_subunit_degradation
   302 H2O + 302 ATP + YOR332W_subunit → 302 H+ + 302 phosphate + 28 L-glutamate + 7 L-methionine + 18 L-alanine + 9 L-glutamine + 302 ADP + 13 L-aspartate + 7 L-glycine + 11 L-arginine + 16 L-asparagine + 16 L-serine + 20 L-isoleucine + 6 L-proline + 9 L-threonine + 5 L-tyrosine + 27 L-leucine + 26 L-lysine + 5 L-phenylalanine + 11 L-valine  (cytoplasm)

9408. YOR332W_s_COPII_normal_ERGL1A_sec_Sec12p_Sar1p_Sec23p_Sec24p_Erv29p_Bet1p_Bos1p_complex Pre budding complex forming for soluble proteins (YOR332W_COPII_normal_ERGL1A_sec_Sec12p_Sar1p_Sec23p_Sec24p_Erv29p_Bet1p_Bos1p_complex)
   H2O + GTP + YOR332W → H+ + phosphate + GDP + YOR332W_COP_coated  (endoplasmic reticulum)

9409. YOR332W Mature (YOR332W_Mature)
   YOR332W → YOR332W_mature  (Golgi)

9410. YOR334W folding into m (YOR334W_folding_m)
   YOR334W_peptide → YOR334W_folding  (mitochondrion)

9411. YOR334W Misfolding (YOR334W_misfold_m)
   YOR334W_folding → YOR334W_misfolding  (mitochondrion)

9412. YOR334W Misfolding (YOR334W_degradation_misfolding_m)
   YOR334W_misfolding → YOR334W_subunit  (mitochondrion)

9413. YOR348C_degradation_misfolding_c
   YOR348C_misfolding → YOR348C_subunit  (cytoplasm)

9414. r_YOR348C_subunit_degradation
   815 H2O + 815 ATP + YOR348C_subunit → 815 H+ + 815 phosphate + 22 L-glutamate + 11 L-methionine + 49 L-alanine + 13 L-glutamine + 815 ADP + 26 L-aspartate + 58 L-glycine + 24 L-arginine + 25 L-asparagine + 50 L-serine + 16 L-cysteine + 12 L-histidine + 55 L-isoleucine + 26 L-proline + 37 L-threonine + 18 L-tryptophan + 22 L-tyrosine + 55 L-leucine + 25 L-lysine + 36 L-phenylalanine + 48 L-valine  (cytoplasm)

9415. YOR348C M8 GLNG Golgi N linked glycosylation I sec Och1p complex (YOR348C_GLNG_Golgi_N_linked_glycosylation_I_sec_Och1p_complex)
   2 GDP-alpha-D-mannose + YOR348C_M8 → 2 GDP + YOR348C_M8_GNG_G1  (Golgi)

9416. YOR348C M8 GLNG Golgi N linked glycosylation II sec MPOLI complex (YOR348C_GLNG_Golgi_N_linked_glycosylation_II_sec_MPOLI_complex)
   18 GDP-alpha-D-mannose + YOR348C_M8_GNG_G1 → 18 GDP + YOR348C_M8_GNG_G2  (Golgi)

9417. YOR348C M8 GLNG Golgi N linked glycosylation III sec MPoLII complex (YOR348C_GLNG_Golgi_N_linked_glycosylation_III_sec_MPoLII_complex)
   60 GDP-alpha-D-mannose + YOR348C_M8_GNG_G2 → 60 GDP + YOR348C_M8_GNG_G3  (Golgi)

9418. YOR348C M8 GLNG Golgi N linked glycosylation II sec Mnn1p Mnn2p Mnn5p complex (YOR348C_GLNG_Golgi_N_linked_glycosylation_II_sec_Mnn1p_Mnn2p_Mnn5p_complex)
   2 GDP-alpha-D-mannose + YOR348C_M8_GNG_G3 → 2 GDP + YOR348C_M8_GNG_G4  (Golgi)

9419. YOR348C_M8_GNG_G4 Mature (YOR348C_Mature)
   YOR348C_M8_GNG_G4 → YOR348C_M8_GNG_G4_mature  (Golgi)

9420. YOR374W folding into m (YOR374W_folding_m)
   YOR374W_peptide → YOR374W_folding  (mitochondrion)

9421. YOR374W Misfolding (YOR374W_misfold_m)
   YOR374W_folding → YOR374W_misfolding  (mitochondrion)

9422. YOR374W Misfolding (YOR374W_degradation_misfolding_m)
   YOR374W_misfolding → YOR374W_subunit  (mitochondrion)

9423. YOR375C folding into n (YOR375C_folding_n)
   YOR375C_peptide → YOR375C_folding  (nucleus)

9424. YOR375C Misfolding (YOR375C_misfold_n)
   YOR375C_folding → YOR375C_misfolding  (nucleus)

9425. YOR375C Misfolding (YOR375C_degradation_misfolding_n)
   YOR375C_misfolding → YOR375C_subunit  (nucleus)

9426. YOR377W ERAD misfold sec Kar2p complex (YOR377W_misfold_ERAD_sec_Kar2p_complex)
   13 H2O + 13 ATP + YOR377W → 13 H+ + 13 phosphate + 13 ADP + YOR377W_misf  (endoplasmic reticulum)

9427. YOR377W_ERAD2B
   YOR377W_misf → YOR377W_misf_G1  (endoplasmic reticulum)

9428. YOR377W_ER no real function3 (YOR377W_ERAD3B)
   YOR377W_misf_G1 → YOR377W_misf_G2  (endoplasmic reticulum)

9429. YOR377W_ER no real function4 (YOR377W_ERAD4B)
   YOR377W_misf_G2 → YOR377W_misf_G3  (endoplasmic reticulum)

9430. YOR377W_GPImisfoldII (YOR377W_ERAD5B)
   YOR377W_misf_G3 → YOR377W_misf_G4  (endoplasmic reticulum)

9431. YOR377W_Survaliancecplx formation of misfoled protein_Yos9p_Hrd3p_Hrd1p_Usa1p_Der1p (YOR377W_ERADL_sec_Cue1p_Ubc6p_Ubc7p_Yos9p_Hrd1p_Hrd3p_Der1p_Usa1p_complex)
   YOR377W_misf_G4 → YOR377W_misf_G5  (endoplasmic reticulum)

9432. YOR377W_cycle_accumulation
   YOR377W_misf → YOR377W_misf2  (endoplasmic reticulum)

9433. YOR377W cycle accumulation sec acc kar2p complex (YOR377W_cycle_accumulation_sec_acc_Kar2p_complex)
   130 H2O + 130 ATP + YOR377W_misf2 → 130 H+ + 130 phosphate + 130 ADP + YOR377W_misfolding_acc  (endoplasmic reticulum)

9434. YOR377W ERAD sec Dsk2p Rad23p Uba1p complex (YOR377W_ERAD7C_sec_Dsk2p_Rad23p_Uba1p_complex)
   YOR377W_misf_G6 → YOR377W_misfolding  (cytoplasm)

9435. YOR377W_degradation_misfolding_c
   YOR377W_misfolding → YOR377W_subunit  (cytoplasm)

9436. r_YOR377W_subunit_degradation
   682 H2O + 682 ATP + YOR377W_subunit → 682 H+ + 682 phosphate + 37 L-glutamate + 13 L-methionine + 17 L-alanine + 21 L-glutamine + 682 ADP + 27 L-aspartate + 27 L-glycine + 23 L-arginine + 31 L-asparagine + 34 L-serine + 14 L-cysteine + 17 L-histidine + 36 L-isoleucine + 27 L-proline + 23 L-threonine + 9 L-tryptophan + 23 L-tyrosine + 51 L-leucine + 37 L-lysine + 30 L-phenylalanine + 29 L-valine  (cytoplasm)

9437. YOR377W_s_COPII_normal_ERGL1A_sec_Sec12p_Sar1p_Sec23p_Sec24p_Erv29p_Bet1p_Bos1p_complex Pre budding complex forming for soluble proteins (YOR377W_COPII_normal_ERGL1A_sec_Sec12p_Sar1p_Sec23p_Sec24p_Erv29p_Bet1p_Bos1p_complex)
   H2O + GTP + YOR377W → H+ + phosphate + GDP + YOR377W_COP_coated  (endoplasmic reticulum)

9438. YOR377W Mature (YOR377W_Mature)
   YOR377W → YOR377W_mature  (Golgi)

9439. YOR377W_mature_GLER3_final demand (YOR377W_GLER3_Final_demand)
   YOR377W_mature → YOR377W_folding  (endoplasmic reticulum)

9440. YOR381W_degradation_misfolding_c
   YOR381W_misfolding → YOR381W_subunit  (cytoplasm)

9441. r_YOR381W_subunit_degradation
   898 H2O + 898 ATP + YOR381W_subunit → 898 H+ + 898 phosphate + 37 L-glutamate + 17 L-methionine + 52 L-alanine + 18 L-glutamine + 898 ADP + 27 L-aspartate + 48 L-glycine + 24 L-arginine + 26 L-asparagine + 41 L-serine + 12 L-cysteine + 18 L-histidine + 44 L-isoleucine + 27 L-proline + 38 L-threonine + 11 L-tryptophan + 50 L-tyrosine + 68 L-leucine + 37 L-lysine + 43 L-phenylalanine + 54 L-valine  (cytoplasm)

9442. YOR381W M8 GLNG Golgi N linked glycosylation I sec Och1p complex (YOR381W_GLNG_Golgi_N_linked_glycosylation_I_sec_Och1p_complex)
   4 GDP-alpha-D-mannose + YOR381W_M8 → 4 GDP + YOR381W_M8_GNG_G1  (Golgi)

9443. YOR381W M8 GLNG Golgi N linked glycosylation II sec MPOLI complex (YOR381W_GLNG_Golgi_N_linked_glycosylation_II_sec_MPOLI_complex)
   36 GDP-alpha-D-mannose + YOR381W_M8_GNG_G1 → 36 GDP + YOR381W_M8_GNG_G2  (Golgi)

9444. YOR381W M8 GLNG Golgi N linked glycosylation III sec MPoLII complex (YOR381W_GLNG_Golgi_N_linked_glycosylation_III_sec_MPoLII_complex)
   120 GDP-alpha-D-mannose + YOR381W_M8_GNG_G2 → 120 GDP + YOR381W_M8_GNG_G3  (Golgi)

9445. YOR381W M8 GLNG Golgi N linked glycosylation II sec Mnn1p Mnn2p Mnn5p complex (YOR381W_GLNG_Golgi_N_linked_glycosylation_II_sec_Mnn1p_Mnn2p_Mnn5p_complex)
   4 GDP-alpha-D-mannose + YOR381W_M8_GNG_G3 → 4 GDP + YOR381W_M8_GNG_G4  (Golgi)

9446. YOR381W_M8_GNG_G4 Mature (YOR381W_Mature)
   YOR381W_M8_GNG_G4 → YOR381W_M8_GNG_G4_mature  (Golgi)

9447. YOR384W_degradation_misfolding_c
   YOR384W_misfolding → YOR384W_subunit  (cytoplasm)

9448. r_YOR384W_subunit_degradation
   877 H2O + 877 ATP + YOR384W_subunit → 877 H+ + 877 phosphate + 43 L-glutamate + 15 L-methionine + 42 L-alanine + 12 L-glutamine + 877 ADP + 28 L-aspartate + 43 L-glycine + 33 L-arginine + 22 L-asparagine + 41 L-serine + 12 L-cysteine + 24 L-histidine + 50 L-isoleucine + 17 L-proline + 36 L-threonine + 21 L-tryptophan + 33 L-tyrosine + 68 L-leucine + 48 L-lysine + 43 L-phenylalanine + 45 L-valine  (cytoplasm)

9449. YOR384W M8 GLNG Golgi N linked glycosylation I sec Och1p complex (YOR384W_GLNG_Golgi_N_linked_glycosylation_I_sec_Och1p_complex)
   GDP-alpha-D-mannose + YOR384W_M8 → GDP + YOR384W_M8_GNG_G1  (Golgi)

9450. YOR384W M8 GLNG Golgi N linked glycosylation II sec MPOLI complex (YOR384W_GLNG_Golgi_N_linked_glycosylation_II_sec_MPOLI_complex)
   9 GDP-alpha-D-mannose + YOR384W_M8_GNG_G1 → 9 GDP + YOR384W_M8_GNG_G2  (Golgi)

9451. YOR384W M8 GLNG Golgi N linked glycosylation III sec MPoLII complex (YOR384W_GLNG_Golgi_N_linked_glycosylation_III_sec_MPoLII_complex)
   30 GDP-alpha-D-mannose + YOR384W_M8_GNG_G2 → 30 GDP + YOR384W_M8_GNG_G3  (Golgi)

9452. YOR384W M8 GLNG Golgi N linked glycosylation II sec Mnn1p Mnn2p Mnn5p complex (YOR384W_GLNG_Golgi_N_linked_glycosylation_II_sec_Mnn1p_Mnn2p_Mnn5p_complex)
   GDP-alpha-D-mannose + YOR384W_M8_GNG_G3 → GDP + YOR384W_M8_GNG_G4  (Golgi)

9453. YOR384W_M8_GNG_G4 Mature (YOR384W_Mature)
   YOR384W_M8_GNG_G4 → YOR384W_M8_GNG_G4_mature  (Golgi)

9454. YPL015C folding into n (YPL015C_folding_n)
   YPL015C_peptide → YPL015C_folding  (nucleus)

9455. YPL015C Misfolding (YPL015C_misfold_n)
   YPL015C_folding → YPL015C_misfolding  (nucleus)

9456. YPL015C Misfolding (YPL015C_degradation_misfolding_n)
   YPL015C_misfolding → YPL015C_subunit  (nucleus)

9457. YPL036W ERAD misfold sec Kar2p complex (YPL036W_misfold_ERAD_sec_Kar2p_complex)
   24 H2O + 24 ATP + YPL036W → 24 H+ + 24 phosphate + 24 ADP + YPL036W_misf  (endoplasmic reticulum)

9458. YPL036W_ERAD2B
   YPL036W_misf → YPL036W_misf_G1  (endoplasmic reticulum)

9459. YPL036W_ER no real function3 (YPL036W_ERAD3B)
   YPL036W_misf_G1 → YPL036W_misf_G2  (endoplasmic reticulum)

9460. YPL036W_ER no real function4 (YPL036W_ERAD4B)
   YPL036W_misf_G2 → YPL036W_misf_G3  (endoplasmic reticulum)

9461. YPL036W_GPImisfoldII (YPL036W_ERAD5B)
   YPL036W_misf_G3 → YPL036W_misf_G4  (endoplasmic reticulum)

9462. YPL036W_Survaliancecplx formation of misfoled protein_Yos9p_Hrd3p_Hrd1p_Usa1p_Der1p (YPL036W_ERADL_sec_Cue1p_Ubc6p_Ubc7p_Yos9p_Hrd1p_Hrd3p_Der1p_Usa1p_complex)
   YPL036W_misf_G4 → YPL036W_misf_G5  (endoplasmic reticulum)

9463. YPL036W_cycle_accumulation
   YPL036W_misf → YPL036W_misf2  (endoplasmic reticulum)

9464. YPL036W cycle accumulation sec acc kar2p complex (YPL036W_cycle_accumulation_sec_acc_Kar2p_complex)
   240 H2O + 240 ATP + YPL036W_misf2 → 240 H+ + 240 phosphate + 240 ADP + YPL036W_misfolding_acc  (endoplasmic reticulum)

9465. YPL036W ERAD sec Dsk2p Rad23p Uba1p complex (YPL036W_ERAD7C_sec_Dsk2p_Rad23p_Uba1p_complex)
   YPL036W_misf_G6 → YPL036W_misfolding  (cytoplasm)

9466. YPL036W_degradation_misfolding_c
   YPL036W_misfolding → YPL036W_subunit  (cytoplasm)

9467. r_YPL036W_subunit_degradation
   1231 H2O + 1231 ATP + YPL036W_subunit → 1231 H+ + 1231 phosphate + 61 L-glutamate + 23 L-methionine + 103 L-alanine + 26 L-glutamine + 1231 ADP + 53 L-aspartate + 76 L-glycine + 34 L-arginine + 31 L-asparagine + 71 L-serine + 9 L-cysteine + 13 L-histidine + 69 L-isoleucine + 34 L-proline + 56 L-threonine + 15 L-tryptophan + 23 L-tyrosine + 89 L-leucine + 46 L-lysine + 37 L-phenylalanine + 79 L-valine  (cytoplasm)

9468. YPL036W_COPII_TransM_ERGL1B_sec_Sec12p_Sar1p_Sec23p_Sec24p_Bet1p_Bos1p_complex Pre budding complex forming for soluble proteins (YPL036W_COPII_TransM_ERGL1B_sec_Sec12p_Sar1p_Sec23p_Sec24p_Bet1p_Bos1p_complex)
   H2O + GTP + YPL036W → H+ + phosphate + GDP + YPL036W_COP_coated  (endoplasmic reticulum)

9469. YPL036W Mature (YPL036W_Mature)
   YPL036W → YPL036W_mature  (Golgi)

9470. YPL040C folding into m (YPL040C_folding_m)
   YPL040C_peptide → YPL040C_folding  (mitochondrion)

9471. YPL040C Misfolding (YPL040C_misfold_m)
   YPL040C_folding → YPL040C_misfolding  (mitochondrion)

9472. YPL040C Misfolding (YPL040C_degradation_misfolding_m)
   YPL040C_misfolding → YPL040C_subunit  (mitochondrion)

9473. YPL053C_degradation_misfolding_c
   YPL053C_misfolding → YPL053C_subunit  (cytoplasm)